Reactions with no subsystem in Thiomonas intermedia (strain K12) (part 4 of 5)
Subsystem of Path2Models BMID000000141524, a genome-scale metabolic model of Thiomonas intermedia (strain K12). It holds 683 reactions and 466 genes.

410. MNXR61853_i, EC 2.3.1.169
   CoA + a [methyl-Co(III) corrinoid Fe-S protein] + carbon monoxide ⇌ acetyl-CoA(4-) + a [Co(I) corrinoid Fe-S protein]  (intracellular)

411. MNXR20546_i, EC 2.1.1.258
   5-methyltetrahydrofolate(2-) + a [Co(I) corrinoid Fe-S protein] ⇌ (6S)-5,6,7,8-tetrahydrofolate + a [methyl-Co(III) corrinoid Fe-S protein]  (intracellular)

412. R09093 (MNXR18591_i)
   (6R)-5,10-methylenetetrahydrofolate + H2O ⇌ formaldehyde + (6S)-5,6,7,8-tetrahydrofolate  (intracellular)

413. methanol:hydrogen-peroxide oxidoreductase (MNXR4427_i), EC 1.11.1.21, 1.11.1.6, 1.11.1.7
   2 H2O + formaldehyde ⇌ methanol + hydrogen peroxide  (intracellular)
   Genes: Tint_0253

414. MNXR62022_i, EC 3.1.1.61
   methanol + peptidyl-glutamate ⇌ a protein-L-glutamate--O5-methyl-ester + H2O  (intracellular)
   Genes: MetaCyc_GH6C_1239_MONOMER

415. MNXR61903_i, EC 2.1.1.80
   S-adenosyl-L-methionine + peptidyl-glutamate ⇌ a protein-L-glutamate--O5-methyl-ester + S-adenosyl-L-homocysteine  (intracellular)
   Genes: MetaCyc_GH6C_1241_MONOMER

416. MNXR62389_i, EC 2.1.1.197
   S-adenosyl-L-homocysteine + malonyl-CoA methyl ester ⇌ S-adenosyl-L-methionine + malonyl-CoA  (intracellular)

417. MNXR24120_i, EC 2.4.99.17
   2 H(+) + an epoxyqueuosine34 in tRNA + adenine + L-methionine zwitterion ⇌ a 7-aminomethyl-7-deazaguanosine34 in tRNA + S-adenosyl-L-methionine  (intracellular)
   Genes: MetaCyc_GH6C_257_MONOMER

418. MNXR63854_i, EC 2.4.2.29
   7-ammoniomethyl-7-deazaguanine + a guanine34 in tRNA ⇌ a 7-aminomethyl-7-deazaguanosine34 in tRNA + guanine  (intracellular)
   Genes: MetaCyc_GH6C_263_MONOMER

419. MNXR62085_i, EC 2.4.2.29
   H(+) + queuine + a guanine34 in tRNA ⇌ guanine + queuosine at position 34 of a tRNA  (intracellular)
   Genes: MetaCyc_GH6C_263_MONOMER

420. MNXR49556_i
   an epoxyqueuosine34 in tRNA ⇌ queuosine at position 34 of a tRNA  (intracellular)
   Genes: MetaCyc_GH6C_1825_MONOMER

421. R02961 (MNXR19359_i), EC 2.1.1.72
   H(+) + DNA-6-Methyl-Amino-Purines + S-adenosyl-L-homocysteine ⇌ DNA-Adenines + S-adenosyl-L-methionine  (intracellular)
   Genes: MetaCyc_GH6C_2046_MONOMER

422. MNXR19339_i, EC 2.1.1.100
   S-adenosyl-L-homocysteine + a protein c-terminal s-farnesyl-l-cysteine methyl ester ⇌ S-adenosyl-L-methionine + a protein c-terminal S-farnesyl-L-cysteine  (intracellular)
   Genes: MetaCyc_GH6C_3021_MONOMER

423. MNXR62447_i, EC 3.4.24.84
   a peptide + a protein c-terminal S-farnesyl-L-cysteine ⇌ a protein S-farnesyl-L-cysteine  (intracellular)
   Genes: MetaCyc_GH6C_946_MONOMER

424. MNXR19361_i, EC 2.1.1.77
   H(+) + S-adenosyl-L-homocysteine + a protein L-β-isoaspartate α-methyl ester ⇌ S-adenosyl-L-methionine + a [protein]-L-β-isoaspartate  (intracellular)
   Genes: MetaCyc_GH6C_406_MONOMER or MetaCyc_GH6C_958_MONOMER

425. MNXR57541_i, EC 2.1.1.221
   H(+) + S-adenosyl-L-homocysteine + N1-methylguanine9 in tRNA ⇌ guanine9 in tRNA + S-adenosyl-L-methionine  (intracellular)
   Genes: MetaCyc_GH6C_1030_MONOMER

426. MNXR57540_i, EC 2.1.1.228
   H(+) + S-adenosyl-L-homocysteine + N1-methylguanine37 in tRNA ⇌ guanine37 in tRNA + S-adenosyl-L-methionine  (intracellular)
   Genes: MetaCyc_GH6C_1030_MONOMER

427. MNXR24845_i, EC 2.1.1.33
   S-adenosyl-L-homocysteine + N7-methylguanine46 in tRNA ⇌ guanine46 in tRNA + S-adenosyl-L-methionine  (intracellular)
   Genes: MetaCyc_GH6C_962_MONOMER

428. MNXR49860_i, EC 2.8.1.-
   H(+) + S-adenosyl-L-homocysteine + 5'-deoxyadenosine + L-methionine zwitterion + an unsulfurated sulfur acceptor + 2-methylthio-N-6-isopentyl adenosine-37 tRNA ⇌ 2 S-adenosyl-L-methionine + N-6-isopentyl adenosine-37 tRNA + S-sulfanyl-[acceptor]  (intracellular)
   Genes: MetaCyc_GH6C_300_MONOMER or MetaCyc_GH6C_2374_MONOMER

429. MNXR62633_i, EC 2.8.1.7
   H(+) + L-cysteine zwitterion + a sulfur acceptor ⇌ L-alanine zwitterion + S-sulfanyl-[acceptor]  (intracellular)
   Genes: MetaCyc_GH6C_1067_MONOMER

430. MNXR49832_i, EC 2.8.1.7
   L-cysteine zwitterion + a [ThiI sulfur-carrier protein]-L-cysteine ⇌ a [ThiI sulfur-carrier protein]-S-sulfanylcysteine + L-alanine zwitterion  (intracellular)
   Genes: MetaCyc_GH6C_1067_MONOMER

431. MNXR24016_i
   a ThiI sulfur-carrier protein + AMP + a thiocarboxy-adenylated-[ThiS-Protein] ⇌ a [ThiI sulfur-carrier protein]-S-sulfanylcysteine + a carboxy-adenylated-[ThiS sulfur-carrier protein]  (intracellular)

432. S-adenosyl-L-methionine:tRNA 5-methylaminomethyl-2-thiouridine methyltransferase (MNXR59168_i), EC 2.1.1.61
   H(+) + S-adenosyl-L-homocysteine + tRNA containing 5-methylaminomethyl-2-thiouridylate ⇌ S-adenosyl-L-methionine + a tRNA containing 5-aminomethyl-2-thiouridine  (intracellular)
   Genes: MetaCyc_GH6C_843_MONOMER

433. MNXR1632_i, EC 2.1.1.64
   H(+) + S-adenosyl-L-homocysteine + ubiquinol-8 ⇌ S-adenosyl-L-methionine + 3-demethylubiquinol-8  (intracellular)
   Genes: MetaCyc_GH6C_1533_MONOMER

434. MNXR49698_i, EC 2.1.1.-
   S-adenosyl-L-homocysteine + a methylated methyl acceptor ⇌ S-adenosyl-L-methionine + a demethylated methyl acceptor  (intracellular)

435. MNXR24116_i
   H(+) + S-adenosyl-L-homocysteine + a [protein]-N5-methyl-L-glutamine ⇌ S-adenosyl-L-methionine + a [protein]-L-glutamine  (intracellular)
   Genes: MetaCyc_GH6C_1431_MONOMER or MetaCyc_GH6C_2669_MONOMER

436. MNXR61515_i, EC 2.3.2.13
   an alkylamine + a [protein]-L-glutamine ⇌ NH4(+) + a protein-N5-alkylglutamine  (intracellular)
   Genes: MetaCyc_GH6C_1382_MONOMER

437. MNXR1241_i
   H(+) + H2O + sulfoethylcysteine ⇌ H(+) + NH4(+) + pyruvate + coenzyme M  (intracellular)

438. D-alanine:oxygen oxidoreductase (deaminating) (MNXR1423_i), EC 1.4.3.19, 1.4.3.3
   NH4(+) + hydrogen peroxide + pyruvate ⇌ D-alanine zwitterion + H2O + dioxygen  (intracellular)
   Genes: MetaCyc_GH6C_1275_MONOMER

439. MNXR62358_i, EC 3.4.16.4
   H(+) + a peptidoglycan with D,D cross-link (E. faecium) + 4 D-alanine zwitterion + Undecaprenyl diphosphate ⇌ 2 a peptidoglycan dimer (E. faeciums) + 3 H2O  (intracellular)
   Genes: MetaCyc_GH6C_2728_MONOMER

440. MNXR62357_i, EC 2.4.1.129
   H(+) + a peptidoglycan dimer (E. faeciums) + Undecaprenyl diphosphate ⇌ 2 N-acetylmuramoyl-L-alanyl-D-isoglutaminyl-N-(β-D-asparaginyl)-L-lysyl-D-alanyl-D-alanine-diphosphoundecaprenyl-N-acetylglucosamine  (intracellular)
   Genes: MetaCyc_GH6C_20_MONOMER or MetaCyc_GH6C_161_MONOMER or MetaCyc_GH6C_363_MONOMER

441. MNXR21397_i, EC 6.3.1.-
   H(+) + diphosphate(3-) + N-acetylmuramoyl-L-alanyl-D-isoglutaminyl-N-(β-D-asparaginyl)-L-lysyl-D-alanyl-D-alanine-diphosphoundecaprenyl-N-acetylglucosamine + AMP ⇌ N-acetylmuramoyl-L-alanyl-D-isoglutaminyl-N-(β-D-asparatyl)-L-lysyl-D-alanyl-D-alanine-diphosphoundecaprenyl-N-acetylglucosamine + NH4(+) + ATP  (intracellular)
   Genes: MetaCyc_GH6C_1691_MONOMER or MetaCyc_GH6C_2694_MONOMER

442. MNXR24226_i
   H(+) + NH4(+) ⇌ NH4(+)  (intracellular)

443. Monocarboxylic acid amide amidohydrolase (MNXR35946_i), EC 3.5.1.4
   H2O + monocarboxylic acid amide ⇌ H(+) + NH4(+) + fatty acid anion  (intracellular)
   Genes: MetaCyc_GH6C_2985_MONOMER

444. MNXR61471_i, EC 1.7.2.2
   7 H(+) + nitrite + 6 a reduced c-type cytochrome ⇌ NH4(+) + 2 H2O + 6 ferricytochrome c  (intracellular)

445. MNXR62348_i, EC 3.4.16.4
   a peptidoglycan dimer (meso-diaminopimelate containing) + 2 H2O ⇌ a peptidoglycan with D,D cross-links (meso-diaminopimelate containing) + 2 D-alanine zwitterion + Undecaprenyl diphosphate  (intracellular)
   Genes: MetaCyc_GH6C_2728_MONOMER

446. MNXR62278_i, EC 3.4.16.4
   H(+) + a peptidoglycan with D,D cross-link (S. aureus) + 4 D-alanine zwitterion + Undecaprenyl diphosphate ⇌ 2 a peptidoglycan dimer (S. aureus) + 3 H2O  (intracellular)
   Genes: MetaCyc_GH6C_2728_MONOMER

447. MNXR62347_i, EC 2.4.1.129
   H(+) + a peptidoglycan dimer (S. aureus) + Undecaprenyl diphosphate ⇌ 2 undecaprenyldiphospho-N-acetyl-(N-acetylglucosaminyl)muramoyl-L-alanyl-D-isoglutaminyl-(glycyl)5-L-lysyl-D-alanyl-D-alanine  (intracellular)
   Genes: MetaCyc_GH6C_20_MONOMER or MetaCyc_GH6C_161_MONOMER or MetaCyc_GH6C_363_MONOMER

448. MNXR19851_i, EC 3.4.16.4
   D-alanine zwitterion + a N-acetylglucosamine--N-acetylmuramyl-(tetrapeptide) pyrophosphoryl-undecaprenol ⇌ a lipid II + H2O  (intracellular)
   Genes: MetaCyc_GH6C_2728_MONOMER

449. MNXR19855_i, EC 3.4.17.13
   D-alanine zwitterion + N-Acetyl-D-glucosaminyl-N-acetylmuramoyl-L-Ala-D-glutamyl-6-carboxy-L-lysine ⇌ N-Acetyl-D-glucosaminyl-N-acetylmuramoyl-L-Ala-D-glutamyl-6-carboxy-L-lysyl-D-alanine + H2O  (intracellular)
   Genes: MetaCyc_GH6C_1781_MONOMER

450. MNXR26737_i, EC 3.4.17.13
   H2O + L-alanyl-gamma-D-glutamyl-meso-diaminopimelate-D-alanine ⇌ L-alanyl-gamma-D-glutamyl-meso-diaminopimelate + D-alanine zwitterion  (intracellular)
   Genes: MetaCyc_GH6C_1781_MONOMER

451. MNXR21182_i
   4 H2O + 2 a peptidoglycan dimer (mycobacteria) ⇌ H(+) + a peptidoglycan with D,D cross-links (mycobacteria) + 4 D-alanine zwitterion + ω, mono-trans,octa-cis-decaprenyl diphosphate  (intracellular)
   Genes: MetaCyc_GH6C_20_MONOMER

452. MNXR21372_i, EC 2.4.1.-
   H(+) + ω, mono-trans,octa-cis-decaprenyl diphosphate + a peptidoglycan dimer (mycobacteria) ⇌ 2 N-acetylglucosamine--N-acetylmuramyl-(pentapeptide) pyrophosphoryl-decaprenol  (intracellular)

453. MNXR62270_i, EC 2.4.1.227
   H(+) + N-acetylglucosamine--N-acetylmuramyl-(pentapeptide) pyrophosphoryl-decaprenol + UDP ⇌ N-acetylmuramoyl-pentapeptide-diphospho-decaprenol + UDP-N-acetyl-alpha-D-glucosamine(2-)  (intracellular)
   Genes: MetaCyc_GH6C_368_MONOMER

454. MNXR62269_i, EC 2.7.8.-
   UDP-N-acetylmuramoyl-L-alanyl-D-glutamyl-6-carboxy-L-lysyl-D-alanyl-D-alanine + trans,octacis-decaprenyl phosphate ⇌ N-acetylmuramoyl-pentapeptide-diphospho-decaprenol + UMP(2-)  (intracellular)
   Genes: MetaCyc_GH6C_365_MONOMER

455. RXN-14025
   UMP(2-) + H2O ⇌ uridine + phosphate  (intracellular)
   Genes: MetaCyc_GH6C_2329_MONOMER or MetaCyc_GH6C_968_MONOMER or MetaCyc_GH6C_2808_MONOMER

456. MNXR6175_i, EC 3.2.2.3
   H2O + uridine ⇌ uracil + aldehydo-D-ribose  (intracellular)

457. MNXR5507_i, EC 3.2.2.-
   H2O + cytidine ⇌ aldehydo-D-ribose + cytosine  (intracellular)

458. MNXR20082_i, EC 3.2.2.7
   H2O + adenosine ⇌ adenine + aldehydo-D-ribose  (intracellular)

459. MNXR24255_i
   beta-D-ribose ⇌ aldehydo-D-ribose  (intracellular)

460. MNXR24137_i, EC 3.2.2.27
   uracil + an AP(apurinic or apyrimidinic) site created by glycosylic bond cleavage ⇌ a DNA with uracil  (intracellular)
   Genes: MetaCyc_GH6C_1118_MONOMER

461. MNXR36198_i, EC 2.7.8.13
   UDP-N-acetylmuramoyl-L-alanyl-gamma-D-glutamyl-L-lysyl-D-alanyl-D-alanine(3-) + ditrans,octacis-undecaprenyl phosphate ⇌ undecaprenyldiphosphonato-N-acetylmuramoyl-L-alanyl-D-gamma-glutamyl-L-lysyl-D-alanyl-D-alanine + UMP(2-)  (intracellular)
   Genes: MetaCyc_GH6C_365_MONOMER

462. MNXR21181_i
   4 H2O + 2 a peptidoglycan dimer (mycobacteria) ⇌ H(+) + a peptidoglycan with L,D cross-links (mycobacteria) + 4 D-alanine zwitterion + ω, mono-trans,octa-cis-decaprenyl diphosphate  (intracellular)

463. MNXR61525_i, EC 2.4.1.129
   undecaprenyldiphosphonato-N-acetyl-(N-acetylglucosaminyl)muramoyl-L-alanyl-gamma-D-glutamyl-L-lysyl-D-alanyl-D-alanine + peptidoglycan ⇌ peptidoglycan + Undecaprenyl diphosphate  (intracellular)
   Genes: MetaCyc_GH6C_20_MONOMER or MetaCyc_GH6C_161_MONOMER or MetaCyc_GH6C_363_MONOMER

464. MNXR61806_i, EC 3.4.24.32, 3.5.1.28
   H2O + peptidoglycan ⇌ N-acetylmuramate + a peptide  (intracellular)
   Genes: MetaCyc_GH6C_531_MONOMER

465. MNXR61739_i, EC 3.4.11.1, 3.4.11.14, 3.4.11.16, 3.4.11.9, 3.4.16.5, 3.4.17.1, 3.4.17.18, 3.4.17.19
   H2O + a peptide ⇌ an L-amino acid + a peptide  (intracellular)
   Genes: MetaCyc_GH6C_2618_MONOMER

466. MNXR61742_i, EC 3.4.11.15, 3.4.11.20, 3.4.11.21, 3.4.11.3, 3.4.11.6, 3.4.18.1, 3.4.21.-, 3.4.21.1, 3.4.21.10, 3.4.21.100, 3.4.21.102, 3.4.21.103, 3.4.21.106, 3.4.21.107, 3.4.21.108, 3.4.21.109, 3.4.21.112, 3.4.21.117, 3.4.21.118, 3.4.21.12, 3.4.21.19, 3.4.21.2, 3.4.21.20, 3.4.21.25, 3.4.21.26, 3.4.21.3, 3.4.21.34, 3.4.21.35, 3.4.21.36, 3.4.21.37, 3.4.21.39, 3.4.21.4, 3.4.21.48, 3.4.21.49, 3.4.21.50, 3.4.21.53, 3.4.21.57, 3.4.21.59, 3.4.21.61, 3.4.21.62, 3.4.21.63, 3.4.21.64, 3.4.21.65, 3.4.21.66, 3.4.21.67, 3.4.21.70, 3.4.21.71, 3.4.21.76, 3.4.21.78, 3.4.21.79, 3.4.21.80, 3.4.21.81, 3.4.21.82, 3.4.21.90, 3.4.21.91, 3.4.21.92, 3.4.21.93, 3.4.21.94, 3.4.21.96, 3.4.21.97, 3.4.21.99, 3.4.22.1, 3.4.22.10, 3.4.22.15, 3.4.22.16, 3.4.22.2, 3.4.22.25, 3.4.22.27, 3.4.22.3, 3.4.22.30, 3.4.22.31, 3.4.22.32, 3.4.22.33, 3.4.22.34, 3.4.22.35, 3.4.22.37, 3.4.22.38, 3.4.22.39, 3.4.22.41, 3.4.22.42, 3.4.22.43, 3.4.22.44, 3.4.22.46, 3.4.22.47, 3.4.22.48, 3.4.22.50, 3.4.22.51, 3.4.22.52, 3.4.22.6, 3.4.22.67, 3.4.22.7, 3.4.22.8, 3.4.23.1, 3.4.23.12, 3.4.23.16, 3.4.23.18, 3.4.23.19, 3.4.23.2, 3.4.23.20, 3.4.23.21, 3.4.23.22, 3.4.23.23, 3.4.23.24, 3.4.23.25, 3.4.23.26, 3.4.23.28, 3.4.23.29, 3.4.23.3, 3.4.23.30, 3.4.23.31, 3.4.23.32, 3.4.23.34, 3.4.23.40, 3.4.23.41, 3.4.23.42, 3.4.23.44, 3.4.23.47, 3.4.23.49, 3.4.23.5, 3.4.24.1, 3.4.24.11, 3.4.24.12, 3.4.24.15, 3.4.24.17, 3.4.24.18, 3.4.24.20, 3.4.24.21, 3.4.24.22, 3.4.24.23, 3.4.24.24, 3.4.24.25, 3.4.24.26, 3.4.24.27, 3.4.24.28, 3.4.24.29, 3.4.24.30, 3.4.24.31, 3.4.24.33, 3.4.24.34, 3.4.24.35, 3.4.24.36, 3.4.24.37, 3.4.24.38, 3.4.24.39, 3.4.24.40, 3.4.24.41, 3.4.24.42, 3.4.24.43, 3.4.24.44, 3.4.24.45, 3.4.24.46, 3.4.24.47, 3.4.24.48, 3.4.24.49, 3.4.24.50, 3.4.24.51, 3.4.24.52, 3.4.24.53, 3.4.24.54, 3.4.24.6, 3.4.24.60, 3.4.24.61, 3.4.24.62, 3.4.24.63, 3.4.24.65, 3.4.24.66, 3.4.24.67, 3.4.24.69, 3.4.24.72, 3.4.24.73, 3.4.24.74, 3.4.24.78, 3.4.24.81, 3.4.24.83, 3.4.24.85, 3.4.25.1, 5.3.4.1
   protein polypeptide chain ⇌ a peptide  (intracellular)
   Genes: MetaCyc_GH6C_467_MONOMER or MetaCyc_GH6C_881_MONOMER or MetaCyc_GH6C_2419_MONOMER or MetaCyc_GH6C_1682_MONOMER or MetaCyc_GH6C_1680_MONOMER

467. MNXR61744_i, EC 3.4.11.18
   H2O + a protein with N-terminal methionine ⇌ L-methionine zwitterion + a peptide  (intracellular)
   Genes: MetaCyc_GH6C_1470_MONOMER

468. MNXR61474_i, EC 1.8.4.12
   thioredoxin + a protein-L-methionine-(R)-S-oxide ⇌ thioredoxin disulfide + H2O + L-methionine zwitterion  (intracellular)
   Genes: MetaCyc_GH6C_1513_MONOMER

469. MNXR63596_i, EC 1.8.4.11
   thioredoxin + a protein-L-methionine-(S)-S-oxide ⇌ thioredoxin disulfide + H2O + L-methionine zwitterion  (intracellular)
   Genes: MetaCyc_GH6C_726_MONOMER

470. MNXR64198_i
   thioredoxin ⇌ thioredoxin disulfide + 2 e(-)  (intracellular)

471. 2'-Deoxyribonucleoside diphosphate:oxidized-thioredoxin 2'-oxidoreductase (MNXR7457_i), EC 1.17.4.1
   thioredoxin + ribonucleoside diphosphate ⇌ thioredoxin disulfide + H2O + 2'-deoxyribonucleoside diphosphate  (intracellular)
   Genes: MetaCyc_GH6C_532_MONOMER or MetaCyc_GH6C_492_MONOMER or MetaCyc_GH6C_533_MONOMER

472. MNXR61783_i, EC 3.4.21.83, 3.4.24.16, 3.4.24.70
   oligopeptide ⇌ a peptide  (intracellular)
   Genes: MetaCyc_GH6C_2346_MONOMER

473. MNXR61809_i, EC 3.4.24.57
   H2O + a O-sialoglycoprotein ⇌ a peptide  (intracellular)
   Genes: MetaCyc_GH6C_2311_MONOMER

474. MNXR61786_i, EC 3.4.21.89
   H2O + a peptide with a leader sequence ⇌ a leader sequence + a peptide  (intracellular)
   Genes: MetaCyc_GH6C_2417_MONOMER

475. MNXR61801_i, EC 3.4.23.43
   a cleaved type IV prepillin + a peptide ⇌ a type IV prepillin  (intracellular)
   Genes: MetaCyc_GH6C_383_MONOMER

476. MNXR61747_i, EC 3.4.11.5
   L-proline + a peptide ⇌ a L-prolyl peptide + H2O  (intracellular)
   Genes: MetaCyc_GH6C_2259_MONOMER

477. MNXR63920_i, EC 2.4.1.129
   H(+) + a peptidoglycan dimer (meso-diaminopimelate containing) + Undecaprenyl diphosphate ⇌ 2 N-acetylmuramoyl-L-alanyl-D-glutamyl-meso-2,6-diaminopimelyl-D-alanyl-D-alanine-diphosphoundecaprenyl-N-acetylglucosamine  (intracellular)
   Genes: MetaCyc_GH6C_2573_MONOMER or MetaCyc_GH6C_20_MONOMER or MetaCyc_GH6C_161_MONOMER or MetaCyc_GH6C_363_MONOMER

478. MNXR62355_i, EC 2.4.1.129
   H(+) + a peptidoglycan dimer (tetrapeptide) + Undecaprenyl diphosphate ⇌ 2 N-acetylmuramoyl-L-alanyl-D-isoglutaminyl-N-(β-D-asparaginyl)-L-lysyl-D-alanine-diphosphoundecaprenyl-N-acetylglucosamine  (intracellular)
   Genes: MetaCyc_GH6C_20_MONOMER or MetaCyc_GH6C_161_MONOMER or MetaCyc_GH6C_363_MONOMER

479. MNXR19333_i, EC 1.13.12.16
   nitroethane + dioxygen ⇌ nitrite + acetaldehyde + MNXM9214_i  (intracellular)
   Genes: MetaCyc_GH6C_1368_MONOMER

480. MNXR1047_i, EC 1.11.1.6
   2 H2O + acetaldehyde ⇌ hydrogen peroxide + ethanol  (intracellular)
   Genes: MetaCyc_GH6C_253_MONOMER

481. MNXR26467_i, EC 1.7.3.3
   H(+) + urate + H2O + dioxygen ⇌ 5-hydroxyisouric acid + hydrogen peroxide  (intracellular)

482. superoxide:superoxide oxidoreductase (MNXR4893_i), EC 1.15.1.1
   2 H(+) + 2 superoxide ⇌ hydrogen peroxide + dioxygen  (intracellular)
   Genes: MetaCyc_GH6C_1706_MONOMER

483. MNXR22261_i, EC 1.4.3.19
   H(+) + 2-iminoacetate + hydrogen peroxide ⇌ glycine + dioxygen  (intracellular)
   Genes: MetaCyc_GH6C_1275_MONOMER

484. MNXR36124_i, EC 3.4.11.2
   S-alkyl-L-cysteine + glycine ⇌ a [Cys-Gly]-S-conjugate + H2O  (intracellular)
   Genes: MetaCyc_GH6C_1817_MONOMER

485. MNXR63160_i, EC 3.4.11.2
   H2O + 4-hydroxy-2-nonenal-[Cys-Gly] conjugate ⇌ glycine + 4-hydroxy-2-nonenal-[L-Cys] conjugate  (intracellular)

486. RXN-13907
   L-phenylalanine + 10-formyltetrahydrofolate(2-) + dioxygen ⇌ L-tyrosine zwitterion + 10-formyltetrahydrofolate-4a-carbinolamine: C20H21N7O8  (intracellular)
   Genes: MetaCyc_GH6C_1012_MONOMER

487. R07465 (MNXR17319_i)
   2-iminoacetate + C15815 + L-tyrosine zwitterion ⇌ 4-methyl-5-(2-phosphonatooxyethyl)thiazole(2-)  (intracellular)
   Genes: Tint_1263

488. R07464 (MNXR17318_i)
   4-methyl-5-(2-phosphonatooxyethyl)thiazole(2-) ⇌ C15815 + 1-deoxy-D-xylulose 5-phosphate(2-) + L-tyrosine zwitterion  (intracellular)
   Genes: Tint_1263

489. L-phenylalanine,tetrahydrobiopterin:oxygen oxidoreductase(4-hydroxylating) (MNXR4244_i), EC 1.14.16.1
   5,6,7,8-tetrahydrobiopterin + dioxygen + L-phenylalanine ⇌ 4a-hydroxytetrahydrobiopterin + L-tyrosine zwitterion  (intracellular)
   Genes: MetaCyc_GH6C_1012_MONOMER

490. 2-oxoglutarate:oxygen oxidoreductase (decarboxylating, ethylene-forming) (MNXR9562_i), EC 1.13.12.19
   2 H(+) + 2-oxoglutarate + dioxygen ⇌ 3 CO(2) + H2O + ethene  (intracellular)

491. MNXR9564_i, EC 1.14.11.34
   H(+) + N(omega)-hydroxyarginine + CO(2) + succinate(2-) ⇌ 2-oxoglutarate + dioxygen + L-argininium(1+)  (intracellular)

492. MNXR61879_i, EC 2.3.1.109
   H(+) + CoA + N(2)-(3-carboxylatopropionyl)-L-arginine(1-) ⇌ L-argininium(1+) + succinyl-CoA  (intracellular)

493. MNXR62033_i, EC 5.4.99.2
   (R)-methylmalonyl-CoA ⇌ succinyl-CoA  (intracellular)
   Genes: MetaCyc_GH6C_2220_MONOMER

494. MNXR64187_i, EC 6.2.1.5
   ADP + phosphate + succinyl-CoA ⇌ CoA + succinate(2-) + ATP  (intracellular)
   Genes: MetaCyc_GH6C_811_MONOMER or MetaCyc_GH6C_810_MONOMER

495. MNXR64188_i, EC 6.2.1.4
   H(+) + CoA + succinate(2-) + GTP ⇌ GDP(2-) + phosphate + succinyl-CoA  (intracellular)
   Genes: MetaCyc_GH6C_811_MONOMER

496. MNXR64196_i, EC 2.3.1.117
   H2O + (S)-2,3,4,5-tetrahydrodipicolinate(2-) + succinyl-CoA ⇌ CoA + L-2-succinylamino-6-oxoheptanedioate(3-)  (intracellular)
   Genes: MetaCyc_GH6C_1776_MONOMER

497. MNXR55552_i, EC 2.7.6.5
   H(+) + guanosine 3',5'-bis(diphosphate) + AMP ⇌ ATP + GDP(2-)  (intracellular)
   Genes: MetaCyc_GH6C_1384_MONOMER or MetaCyc_GH6C_2703_MONOMER

498. MNXR63988_i, EC 1.17.4.-
   H2O + dGDP + an oxidized NrdH glutaredoxin-like protein ⇌ GDP(2-) + a reduced NrdH glutaredoxin-like protein  (intracellular)

499. MNXR63987_i, EC 1.17.4.-
   H2O + dADP + an oxidized NrdH glutaredoxin-like protein ⇌ ADP + a reduced NrdH glutaredoxin-like protein  (intracellular)

500. MNXR62119_i, EC 1.17.4.-
   CDP + an oxidized NrdH glutaredoxin-like protein ⇌ H2O + dCDP + a reduced NrdH glutaredoxin-like protein  (intracellular)

501. MNXR63986_i, EC 1.17.4.-
   UDP + a reduced NrdH glutaredoxin-like protein ⇌ H2O + dUDP + an oxidized NrdH glutaredoxin-like protein  (intracellular)

502. Itaconate:CoA ligase (GDP-forming) (MNXR55661_i), EC 6.2.1.4
   H(+) + CoA + itaconate(2-) + GTP ⇌ itaconyl-CoA(5-) + GDP(2-) + phosphate  (intracellular)
   Genes: MetaCyc_GH6C_811_MONOMER

503. MNXR37809_i, EC 1.13.11.11, 1.13.11.52
   2 H(+) + dioxygen + L-tryptophan zwitterion ⇌ N-formylkynurenine  (intracellular)
   Genes: MetaCyc_GH6C_1008_MONOMER

504. MNXR22215_i
   2 Fe(2+) + 2 dioxygen ⇌ 2 Fe(3+) + 2 superoxide  (intracellular)

505. MNXR62621_i
   H(+) + Fe(2+) + hydrogen peroxide ⇌ Fe(3+) + H2O + hydroxyl  (intracellular)

506. MNXR62372_i
   H(+) + 8-oxo-dGTP ⇌ dGTP(3-) + hydroxyl  (intracellular)

507. MNXR62371_i
   H(+) + 8-oxo-GTP ⇌ GTP + hydroxyl  (intracellular)

508. MNXR24112_i, EC 1.2.4.1
   H(+) + pyruvate + a [pyruvate dehydrogenase E2 protein] N6-lipoyl-L-lysine ⇌ CO(2) + a [pyruvate dehydrogenase E2 protein] N6-S-acetyldihydrolipoyl-L-lysine  (intracellular)
   Genes: MetaCyc_GH6C_446_MONOMER

509. MNXR62612_i
   Thiamine diphosphate + a [pyruvate dehydrogenase E2 protein] N6-S-acetyldihydrolipoyl-L-lysine ⇌ a [pyruvate dehydrogenase E2 protein] N6-lipoyl-L-lysine + 2-Hydroxyethyl-ThPP  (intracellular)
   Genes: MetaCyc_GH6C_446_MONOMER

510. 2-Acetolactate pyruvate-lyase (carboxylating) (MNXR56370_i), EC 2.2.1.6
   pyruvate + 2-Hydroxyethyl-ThPP ⇌ H(+) + 2-acetyllactate + Thiamine diphosphate  (intracellular)
   Genes: Tint_2153 or Tint_2154

511. MNXR63219_i
   H(+) + a 2(R)-hydroperoxy fatty acid ⇌ CO(2) + H2O + fatty aldehyde  (intracellular)

512. MNXR62640_i, EC 2.5.1.3
   2 H(+) + 2-Methyl-4-amino-5-hydroxymethylpyrimidine diphosphate + 2-(2-carboxy-4-methylthiazol-5-yl)ethyl phosphate ⇌ diphosphate(3-) + CO(2) + thiamine(1+) monophosphate(2-)  (intracellular)
   Genes: MetaCyc_GH6C_1294_MONOMER or MetaCyc_GH6C_2396_MONOMER

513. R03758 (MNXR731_i), EC 1.1.1.103
   2 H(+) + L-2-amino-3-oxobutanoate ⇌ ammonioacetone + CO(2)  (intracellular)

514. MNXR22341_i, EC 6.2.1.3
   diphosphate(3-) + AMP + 3-[(3aS,4S,7aS)-7a-methyl-1,5-dioxo-octahydro-1H-inden-4-yl]propanoyl-CoA ⇌ CoA + ATP + 9,17-dioxo-1,2,3,4,10,19-hexanorandrostan-5-oate  (intracellular)

515. geranylgeranyl-diphosphate:geranylgeranyl-diphosphate geranylgeranyltransferase (MNXR60567_i), EC 2.5.1.-, 2.5.1.99
   2 Geranylgeranyl diphosphate ⇌ 2 diphosphate(3-) + all-trans-phytoene  (intracellular)
   Genes: MetaCyc_GH6C_1685_MONOMER

516. MNXR62927_i, EC 2.5.1.32
   2 trans,trans,cis-Geranylgeranyl diphosphate ⇌ 2 diphosphate(3-) + 15-cis-phytoene  (intracellular)
   Genes: MetaCyc_GH6C_1685_MONOMER

517. Deoxynucleoside triphosphate:DNA deoxynucleotidyltransferase (MNXR59141_i), EC 2.7.7.31, 2.7.7.49, 2.7.7.7
   2'-deoxyribonucleoside triphosphate + DNA ⇌ diphosphate(3-) + DNA  (intracellular)
   Genes: MetaCyc_GH6C_1262_MONOMER or MetaCyc_GH6C_1497_MONOMER or MetaCyc_GH6C_1884_MONOMER or MetaCyc_GH6C_2_MONOMER or MetaCyc_GH6C_146_MONOMER or MetaCyc_GH6C_619_MONOMER or MetaCyc_GH6C_1073_MONOMER or MetaCyc_GH6C_1377_MONOMER or MetaCyc_GH6C_1920_MONOMER or MetaCyc_GH6C_2474_MONOMER or MetaCyc_GH6C_2959_MONOMER

518. MNXR61655_i, EC 3.1.26.4
   H2O + a RNA-DNA hybrid ⇌ DNA + a nucleoside monophosphate  (intracellular)
   Genes: MetaCyc_GH6C_2129_MONOMER or MetaCyc_GH6C_2157_MONOMER

519. RXN0-7023
   RNase R degradation substrate RNA: + H2O ⇌ a nucleoside monophosphate + a diribonucleotide:  (intracellular)
   Genes: MetaCyc_GH6C_1904_MONOMER

520. MNXR37944_i, EC 3.1.13.1
   a tRNA precursor with a 5' extension and a long 3' trailer ⇌ a tRNA precursor with a 5' extension + a nucleoside monophosphate  (intracellular)
   Genes: MetaCyc_GH6C_2570_MONOMER

521. MNXR37999_i, EC 2.7.7.56
   ribonucleoside diphosphate + a tRNA precursor with a 5' extension ⇌ a tRNA precursor with a 5' extension and a short 3' extension + phosphate  (intracellular)
   Genes: MetaCyc_GH6C_2709_MONOMER

522. MNXR37998_i, EC 3.1.13.1
   a tRNA precursor with a 5' extension and a long 3' trailer ⇌ a tRNA precursor with a 5' extension and a short 3' extension + a nucleoside monophosphate  (intracellular)
   Genes: MetaCyc_GH6C_2570_MONOMER

523. MNXR24313_i, EC 3.1.26.12
   a polycistronic tRNA precursor ⇌ a tRNA precursor with a 5' extension and a short 3' extension + a polycistronic tRNA precursor  (intracellular)
   Genes: MetaCyc_GH6C_2442_MONOMER

524. MNXR38001_i, EC 3.1.13.5
   a tRNA precursor with a 5' extension and a short 3' extension ⇌ a tRNA precursor with a 5' extension + a nucleoside monophosphate  (intracellular)

525. MNXR24308_i, EC 3.1.26.5
   a tRNA precursor with a 5' extension ⇌ a single-stranded RNA + an uncharged tRNA  (intracellular)

526. MNXR19663_i, EC 3.1.26.3
   RNase III mRNA processing substrate ⇌ RNase III processing product mRNA + 2 a single-stranded RNA  (intracellular)
   Genes: MetaCyc_GH6C_2415_MONOMER

527. MNXR19665_i, EC 3.1.26.5
   a tRNA precursor with a 5' extension and a short 3' extension ⇌ a single-stranded RNA + a tRNA precursor with a short 3' extension  (intracellular)

528. MNXR38000_i, EC 2.7.7.56
   ribonucleoside diphosphate + an uncharged tRNA ⇌ a tRNA precursor with a short 3' extension + phosphate  (intracellular)
   Genes: MetaCyc_GH6C_2709_MONOMER

529. MNXR38002_i, EC 3.1.13.5
   a tRNA precursor with a short 3' extension ⇌ an uncharged tRNA + a nucleoside monophosphate  (intracellular)

530. MNXR38004_i, EC 3.1.13.1
   a nucleoside monophosphate ⇌ mutated tRNA  (intracellular)
   Genes: MetaCyc_GH6C_2570_MONOMER

531. MNXR36848_i, EC 3.1.13.1
   a nucleoside monophosphate ⇌ RNase II degradation substrate mRNA  (intracellular)
   Genes: MetaCyc_GH6C_2570_MONOMER

532. 5'-ribonucleotide phosphohydrolase (MNXR36394_i), EC 3.1.3.31, 3.1.3.5
   H2O + a nucleoside monophosphate ⇌ ribonucleoside + phosphate  (intracellular)
   Genes: MetaCyc_GH6C_2329_MONOMER or MetaCyc_GH6C_968_MONOMER or MetaCyc_GH6C_2808_MONOMER

533. MNXR61670_i, EC 3.1.4.1
   H2O + oligonucleotide ⇌ a nucleoside monophosphate + oligonucleotide  (intracellular)
   Genes: MetaCyc_GH6C_977_MONOMER

534. MNXR36946_i, EC 3.6.1.19
   H2O + ribonucleoside triphosphate ⇌ H(+) + diphosphate(3-) + a nucleoside monophosphate  (intracellular)
   Genes: MetaCyc_GH6C_1468_MONOMER or MetaCyc_GH6C_2710_MONOMER

535. MNXR61637_i, EC 3.1.11.6
   H2O + single-stranded DNA ⇌ a single-stranded oligodeoxyribonucleotide + a nucleoside monophosphate  (intracellular)
   Genes: MetaCyc_GH6C_1637_MONOMER or MetaCyc_GH6C_1705_MONOMER